GCA_000742135.1 (dienerlab/2026_strain_course): tetrahydropteridine recycling
Organism: an organism or community that the file does not name
5 reactions and 2 genes.

1. 4a-hydroxytetrahydrobiopterin hydro-lyase, EC 4.2.1.96
   4a-Hydroxytetrahydrobiopterin <-> H2O + Dihydrobiopterin  (cytosol)

2. 5,6,7,8-tetrahydrobiopterin:NAD+ oxidoreductase, EC 1.5.1.34
   H+ + NADH + Dihydrobiopterin <-> NAD + Tetrahydrobiopterin  (cytosol)
   Genes: KN046818_1_1007 or KN046818_1_3681

3. 5,6,7,8-tetrahydrobiopterin:NADP+ oxidoreductase, EC 1.5.1.34
   H+ + NADPH + Dihydrobiopterin <-> NADP + Tetrahydrobiopterin  (cytosol)
   Genes: KN046818_1_1007 or KN046818_1_3681

4. 5,6,7,8-tetrahydropteridine:NAD+ oxidoreductase, EC 1.5.1.34
   NAD + Tetrahydropteridine <-> H+ + NADH + Dihydropteridine  (cytosol)
   Genes: KN046818_1_1007 or KN046818_1_3681

5. 5,6,7,8-tetrahydropteridine:NADP+ oxidoreductase, EC 1.5.1.34
   NADP + Tetrahydropteridine <-> H+ + NADPH + Dihydropteridine  (cytosol)
   Genes: KN046818_1_1007 or KN046818_1_3681